Butanoate metabolism - Microbacterium sp. HA-8
KEGG pathway mici00650
Organism: Microbacterium sp. HA-8 (Prokaryotes > Bacteria > Actinomycetota > Microbacterium)
Projected from a reference pathway through KEGG orthologs, so not all of it need apply to this organism.
Class: Metabolism > Carbohydrate metabolism

## GABA (gamma-Aminobutyrate) shunt (module M00027, partly present)
1. L-Glutamate => 4-Aminobutanoate. Reaction R00261. No gene is listed for this step.
2. 4-Aminobutanoate <=> Succinate semialdehyde. 4-Aminobutanoate + 2-Oxoglutarate <=> Succinate semialdehyde + L-Glutamate (R01648, EC 2.6.1.19). Catalysed by 4-aminobutyrate aminotransferase / (S)-3-amino-2-methylpropionate transaminase / 5-aminovalerate transaminase: gabT (AB2L57_14525).
3. Succinate semialdehyde => Succinate. Succinate semialdehyde + NAD+ + H2O <=> Succinate + NADH + H+ (R00713, EC 1.2.1.16). Catalysed by succinate-semialdehyde dehydrogenase / glutarate-semialdehyde dehydrogenase: AB2L57_01815, AB2L57_03760, AB2L57_14500, AB2L57_14505. Alternatively: Succinate semialdehyde + NADP+ + H2O <=> Succinate + NADPH + H+ (R00714, EC 1.2.1.16, 1.2.1.79). Catalysed by succinate-semialdehyde dehydrogenase / glutarate-semialdehyde dehydrogenase: AB2L57_01815, AB2L57_03760, AB2L57_14500, AB2L57_14505.

## Further reactions
Acetyl-CoA <=> Acetoacetyl-CoA. 2 Acetyl-CoA <=> CoA + Acetoacetyl-CoA (R00238, EC 2.3.1.9). Catalysed by acetyl-CoA C-acetyltransferase: AB2L57_09720.
Acetoacetate <=> (R)-3-Hydroxybutanoate. (R)-3-Hydroxybutanoate + NAD+ <=> Acetoacetate + NADH + H+ (R01361, EC 1.1.1.30). Catalysed by 3-hydroxybutyrate dehydrogenase: AB2L57_09695.
Succinate <=> Fumarate. Quinone + Succinate <=> Hydroquinone + Fumarate (R02164, EC 1.3.5.1). Catalysed by succinate dehydrogenase flavoprotein subunit: sdhA (AB2L57_13710); succinate dehydrogenase iron-sulfur subunit: AB2L57_13715; succinate dehydrogenase cytochrome b subunit: sdhC (AB2L57_13700); succinate dehydrogenase membrane anchor subunit: AB2L57_13705.
Pyruvate => (S)-2-Acetolactate. (S)-2-Acetolactate + CO2 <=> 2 Pyruvate (R00226, EC 2.2.1.6). Catalysed by acetolactate synthase I/II/III large subunit: AB2L57_09745; acetolactate synthase I/III small subunit: ilvN (AB2L57_09750).
(R)-Acetoin <=> (R,R)-Butane-2,3-diol. (R,R)-Butane-2,3-diol + NAD+ <=> (R)-Acetoin + NADH + H+ (R02946, EC 1.1.1.4). Catalysed by meso-butanediol dehydrogenase / (S,S)-butanediol dehydrogenase / diacetyl reductase: AB2L57_03610.
Diacetyl => (R)-Acetoin. (R)-Acetoin + NAD+ <=> Diacetyl + NADH + H+ (R02855, EC 1.1.1.303). Catalysed by meso-butanediol dehydrogenase / (S,S)-butanediol dehydrogenase / diacetyl reductase: AB2L57_03610.
Diacetyl => (S)-Acetoin. Diacetyl + NADH + H+ <=> (S)-Acetoin + NAD+ (R09078, EC 1.1.1.304). Catalysed by meso-butanediol dehydrogenase / (S,S)-butanediol dehydrogenase / diacetyl reductase: AB2L57_03610; meso-butanediol dehydrogenase / (S,S)-butanediol dehydrogenase / diacetyl reductase: AB2L57_03730.
(S)-Acetoin <=> (S,S)-Butane-2,3-diol. (S,S)-Butane-2,3-diol + NAD+ <=> (S)-Acetoin + NADH + H+ (R03707, EC 1.1.1.76). Catalysed by meso-butanediol dehydrogenase / (S,S)-butanediol dehydrogenase / diacetyl reductase: AB2L57_03610; meso-butanediol dehydrogenase / (S,S)-butanediol dehydrogenase / diacetyl reductase: AB2L57_03730.
Crotonoyl-CoA <=> (S)-3-Hydroxybutanoyl-CoA. (S)-3-Hydroxybutanoyl-CoA <=> Crotonoyl-CoA + H2O (R03026, EC 4.2.1.17). Catalysed by enoyl-CoA hydratase: AB2L57_16175.
meso-2,3-Butanediol <=> (R)-Acetoin. meso-2,3-Butanediol + NAD+ <=> (R)-Acetoin + NADH + H+ (R10505, EC 1.1.1.-). Catalysed by meso-butanediol dehydrogenase / (S,S)-butanediol dehydrogenase / diacetyl reductase: AB2L57_03610; meso-butanediol dehydrogenase / (S,S)-butanediol dehydrogenase / diacetyl reductase: AB2L57_03730.

## Other genes on the map
AB2L57_09710: CoA transferase subunit
AB2L57_09715: CoA transferase subunit
